gapfilled_cpd00087_c0 (C-CoMP-STC/GEM-mit1002), a genome-scale metabolic model of an organism or community that the file does not name: subsystems with one or two reactions
The model file names no subsystems; reactions are grouped by the subsystem or pathway that their identifiers have in BiGG, VMH, KEGG or MetaCyc, so a group may be only a fragment of its pathway.

1. Isochorismate pyruvate-hydrolase, EC 3.3.2.1
   H2O + Isochorismate → Pyruvate + 2,3-Dihydroxy-2,3-dihydrobenzoate  (cytosol)
   Genes: 2469 or 2468
Subsystem: Biosynthesis of siderophore group nonribosomal peptides

1. sn-glycerol 3-phosphate:ubiquinone-8 oxidoreductase, EC 1.1.5.3, 1.1.99.5
   Glycerol-3-phosphate + Ubiquinone-8 → Glycerone-phosphate + Ubiquinol-8  (cytosol)
   Genes: 193
2. anaerobic glycerol-3-phosphate dehydrogenase, EC 1.1.5.3, 1.1.99.5
   Glycerol-3-phosphate + 2-Demethylmenaquinone 8 → Glycerone-phosphate + 2-Demethylmenaquinol 8  (cytosol)
   Genes: 193
Subsystem: glycerol-3-phosphate to cytochrome bo oxidase electron transfer

1. D-arabinose-5-phosphate aldose-ketose-isomerase, EC 5.3.1.13
   D-Arabinose5-phosphate ⇌ D-Ribulose5-phosphate  (cytosol)
   Genes: 812
Subsystem: superpathway of (Kdo)2-lipid A biosynthesis

1. diphosphate phosphohydrolase, EC 3.6.1.1
   H2O + PPi → 2 Phosphate + H+  (cytosol)
   Genes: 163
Subsystem: (aminomethyl)phosphonate degradation

1. ATP:acetate phosphotransferase, EC 2.7.2.1, 2.7.2.15
   ATP + Acetate ⇌ ADP + Acetylphosphate  (cytosol)
   Genes: 1420
2. acetyl-CoA:phosphate acetyltransferase, EC 2.3.1.8
   Phosphate + Acetyl-CoA ⇌ CoA + Acetylphosphate  (cytosol)
   Genes: 1421
Subsystem: Taurine and hypotaurine metabolism

1. 2-deoxy-D-gluconate 3-dehydrogenase, EC 1.1.1.125
   NAD + 2-Deoxy-D-gluconate ⇌ NADH + H+ + 3-Dehydro-2-deoxy-D-gluconate  (cytosol)
   Genes: 3196 or 2340
Subsystem: 2-deoxy-D-glucose 6-phosphate degradation

1. lauroyl-CoA hydrolase, EC 3.1.2.2
   H2O + Lauroyl-CoA → CoA + H+ + ddca  (cytosol)
   Genes: 1938
Subsystem: sporopollenin precursors biosynthesis

1. (5-Glutamyl)-peptide:amino-acid 5-glutamyltransferase, EC 2.3.2.2
   L-Glutamate + L-3-Cyanoalanine ⇌ H2O + gamma-Glutamyl-beta-cyanoalanine  (cytosol)
   Genes: 521 or 1529 or 2173 or 402
Subsystem: Cyanoamino acid metabolism

1. L-Aspartate-4-semialdehyde hydro-lyase (adding pyruvate and cyclizing), EC 4.2.1.52
   Pyruvate + L-Aspartate4-semialdehyde → 2 H2O + H+ + Dihydrodipicolinate  (cytosol)
   Genes: 2122
Subsystem: L-lysine biosynthesis I

1. glycerol transport in/out via diffusion reversible
   Glycerol [cytosol] ⇌ Glycerol [extracellular]
   Genes: 3158
Subsystem: glycerol degradation I

1. acyl-CoA:sn-glycerol-3-phosphate 1-O-acyltransferase, EC 2.3.1.15
   Glycerol-3-phosphate + strcoa → CoA + 1-octadecanoyl-sn-glycerol 3-phosphate  (cytosol)
   Genes: 3918
Subsystem: superpathway of phospholipid biosynthesis I (bacteria)

1. Acylamide aminohydrolase, EC 3.5.1.4
   H2O + Benzamide → NH3 + Benzoate  (cytosol)
   Genes: 3639
2. 4-Nitrophenyl phosphate phosphohydrolase, EC 3.1.3.1, 3.1.3.2, 3.1.3.41
   H2O + 4-Nitrophenyl phosphate → Phosphate + PNP  (cytosol)
   Genes: 2338 or 2948 or 2731
Subsystem: Aminobenzoate degradation

1. D-glucose transport in via proton symport
   D-Glucose [extracellular] + H+ [extracellular] ⇌ D-Glucose [cytosol] + H+ [cytosol]
   Genes: 3049
Subsystem: 1,3-propanediol biosynthesis (engineered)

1. propanoyl-CoA:NADP+ 2-oxidoreductase, EC 1.3.1.-, 1.3.1.84
   NADPH + Acrylyl-CoA ⇌ NADP + Propionyl-CoA  (cytosol)
   Genes: 2424
2. Succinate:(acceptor) oxidoreductase, EC 1.3.99.1
   Fumarate + FADH2 → FAD + Succinate + H+  (cytosol)
   Genes: 1866 or 1865
Subsystem: Carbon fixation pathways in prokaryotes

1. Superoxide:superoxide oxidoreductase, EC 1.15.1.1
   O2 + H2O2 → 2 H+ + 2 O2-  (cytosol)
   Genes: 2966 or 1199
Subsystem: superoxide radicals degradation

1. Geranoyl-CoA:carbon-dioxide ligase (ADP-forming), EC 6.4.1.5
   ATP + H2CO3 + Geranoyl-CoA → ADP + Phosphate + H+ + Isohexenyl-glutaconyl-CoA  (cytosol)
   Genes: 753
2. 3-hydroxy-3-(4-methylpent-3-en-1-yl)glutaryl-CoA acetate-lyase (7-methyl-3-oxooct-6-enoyl-CoA-forming), EC 4.1.3.26, 4.1.3.4
   3-Hydroxy-3-(4-methylpent-3-en-1-yl)glutaryl-CoA ⇌ Acetate + 7-Methyl-3-oxo-6-octenoyl-CoA  (cytosol)
   Genes: 1601
Subsystem: Geraniol degradation

1. L-Proline:tRNA(Pro) ligase (AMP-forming), EC 6.1.1.15
   ATP + L-Proline + tRNA(Pro) → PPi + AMP + 2 H+ + L-Prolyl-tRNA(Pro)  (cytosol)
   Genes: 2674
Subsystem: Aminoacyl-tRNA biosynthesis

1. Farnesyl diphosphate:Isopentenyl diphosphate farnesyl cistransferase, EC 2.5.1.-
   Isopentenyldiphosphate + Farnesyldiphosphate → PPi + H+ + trans,trans,cis-Geranylgeranyl diphosphate  (cytosol)
   Genes: 982
Subsystem: rubber biosynthesis

1. Phosphoenolpyruvate:glycerone phosphotransferase, EC 2.7.1.121
   Phosphoenolpyruvate + Glycerone ⇌ Pyruvate + Glycerone-phosphate  (cytosol)
   Genes: 803
Subsystem: glycerol degradation V

1. UDP-N-acetylmuramate:L-alanine ligase (ADP-forming), EC 6.3.2.8
   ATP + L-Alanine + UDP-MurNAc → ADP + Phosphate + H+ + UDP-N-acetylmuramoyl-L-alanine  (cytosol)
   Genes: 2921
2. UDP-N-acetylmuramoyl-L-alanine:D-glutamate ligase(ADP-forming), EC 6.3.2.9
   ATP + D-Glutamate + UDP-N-acetylmuramoyl-L-alanine → ADP + Phosphate + H+ + UDP-N-acetylmuramoyl-L-alanyl-D-glutamate  (cytosol)
   Genes: 2924
Subsystem: D-Glutamine and D-glutamate metabolism

1. S-(hydroxymethyl)glutathione:NADP+ oxidoreductase, EC 1.1.1.284
   NADP + S-(Hydroxymethyl)glutathione ⇌ NADPH + H+ + S-Formylglutathione  (cytosol)
   Genes: 2985
Subsystem: formaldehyde oxidation II (glutathione-dependent)

1. rxn11040, EC 1.1.1.343, 1.1.1.44
   NAD + 6-Phospho-D-gluconate → NADH + CO2 + D-Ribulose5-phosphate  (cytosol)
   Genes: 2314
Subsystem: heterolactic fermentation

1. F(1)-ATPase, EC 3.6.3.14, 7.1.2.2
   ADP [cytosol] + Phosphate [cytosol] + 4 H+ [extracellular] ⇌ H2O [cytosol] + ATP [cytosol] + 3 H+ [cytosol]
   Genes: 3996 or 3997 or 3998 or (3995 and 3992 and 3999 and 3993 and 3991 and 3994)
Subsystem: ATP biosynthesis

1. S-adenosyl-L-methionine:uroporphyrinogen-III C-methyltransferase, EC 2.1.1.107
   S-Adenosyl-L-methionine + UroporphyrinogenIII ⇌ S-Adenosyl-homocysteine + H+ + Precorrin 1  (cytosol)
   Genes: 645 or 682
2. S-adenosyl-L-methionine:precorrin-1 C-methyltransferase, EC 2.1.1.107
   S-Adenosyl-L-methionine + Precorrin 1 ⇌ S-Adenosyl-homocysteine + Precorrin 2  (cytosol)
   Genes: 645 or 682
Subsystem: adenosylcobalamin biosynthesis II (aerobic)

1. D-lactate dehydrogenase, EC 1.1.-.-, 1.1.2.4, 1.1.5.-
   D-Lactate + Ubiquinone-8 → Pyruvate + Ubiquinol-8  (cytosol)
   Genes: 3222 or 1895 or 2582
Subsystem: superpathway of methylglyoxal degradation

1. dihydronicotinamide adenine dinucleotide-coenzyme Q reductase, EC 1.6.5.2, 1.6.5.3, 1.6.5.9
   NADH + H+ + Ubiquinone-8 → NAD + Ubiquinol-8  (cytosol)
   Genes: 1625 or 3770 or 2250 or 3764
2. fumarate reductase complex (i.e. FRD, involved in anaerobic respiration, repressed in aerobic respiration), EC 1.3.5.1, 1.3.99.1
   Succinate + Ubiquinone-8 ⇌ Fumarate + Ubiquinol-8  (cytosol)
   Genes: (1866 and 1865) or 1868 or 1867
Subsystem: aerobic respiration I (cytochrome c)

1. Stearoyl-CoA hydrolase, EC 3.1.2.2
   H2O + strcoa → CoA + H+ + ocdca  (cytosol)
   Genes: 1938
Subsystem: Biosynthesis of unsaturated fatty acids

1. geranylgeranyl-diphosphate:isopentenyl-diphosphate transtransferase, EC 2.5.1.81
   Isopentenyldiphosphate + Geranylgeranyl diphosphate → PPi + H+ + pendp  (cytosol)
   Genes: 559
Subsystem: ophiobolin F biosynthesis

1. UDP-N-acetyl-D-glucosamine:undecaprenyl-phosphate N-acetyl-D-glucosamine phosphotransferase, EC 2.7.8.33
   UDP-N-acetylglucosamine + Undecaprenylphosphate ⇌ UMP + Undecaprenyl diphospho N-acetyl-glucosamine  (cytosol)
   Genes: 953
Subsystem: enterobacterial common antigen biosynthesis

1. Hg:NADP+ oxidoreductase, EC 1.16.1.1
   NADP + Hg ⇌ NADPH + H+ + Hg2+  (cytosol)
   Genes: 1976
Subsystem: phenylmercury acetate degradation

1. acyl-coenzyme A ligase, EC 6.2.1.3
   ATP + CoA + ocdca → PPi + AMP + H+ + strcoa  (cytosol)
   Genes: 2502 or 3251 or 2279 or 2454 or 744 or 2455 or 781
2. acyl-coenzyme A ligase, EC 6.2.1.3
   ATP + CoA + Myristic acid → PPi + AMP + H+ + Myristoyl-CoA  (cytosol)
   Genes: 2502 or 3251 or 2279 or 2454 or 744 or 2455 or 781
Subsystem: long-chain fatty acid activation

1. isobutyryl-CoA dehydrogenase, EC 1.3.8.-
   FADH2 + Methacrylyl-CoA → FAD + H+ + Isobutyryl-CoA  (cytosol)
   Genes: 1899
Subsystem: L-valine degradation I

1. AMID5, EC 3.5.1.4
   H2O + Acrylamide → NH3 + Acrylate  (cytosol)
   Genes: 3639
Subsystem: Styrene degradation

1. (S)-dihydroorotate:quinone oxidoreductase, EC 1.3.3.1, 1.3.5.2
   S-Dihydroorotate + Ubiquinone-8 → Orotate + Ubiquinol-8  (cytosol)
   Genes: 1954
Subsystem: superpathway of histidine, purine, and pyrimidine biosynthesis

1. acyl-[acyl-carrier-protein] synthetase  (n-C10:0), EC 6.2.1.20
   ATP + Decanoate + ACP → PPi + AMP + H+ + Decanoyl-ACP  (cytosol)
   Genes: 1665
Subsystem: 9-decynoate biosynthesis

1. ATP:Sedoheptulose 7-phosphate 1-phosphotransferase, EC 2.7.1.11
   ATP + Sedoheptulose7-phosphate → ADP + H+ + Sedoheptulose 1,7-bisphosphate  (cytosol)
   Genes: 1912
Subsystem: sedoheptulose bisphosphate bypass

1. D-glucose-6-phosphate:NADP+ 1-oxidoreductase, EC 1.1.1.363, 1.1.1.49
   NADP + D-glucose-6-phosphate ⇌ NADPH + H+ + 6-phospho-D-glucono-1-5-lactone  (cytosol)
   Genes: 2324
Subsystem: pentose phosphate pathway (oxidative branch) I

1. Propanoate:CoA ligase (AMP-forming), EC 6.2.1.1, 6.2.1.17
   ATP + CoA + Propionate → PPi + AMP + H+ + Propionyl-CoA  (cytosol)
   Genes: 1410
Subsystem: beta-alanine biosynthesis II

1. RXN0-5306, EC 5.1.3.-, 5.1.3.32
   alpha-L-Rhamnose ⇌ beta-L-Rhamnose  (cytosol)
   Genes: 3202
Subsystem: superpathway of fucose and rhamnose degradation

1. thiamin phosphate synthase, EC 2.5.1.3
   2 H+ + 4-Amino-2-methyl-5-diphosphomethylpyrimidine + (2R,5Z)-4-methyl-5-[2-(phosphonatooxy)ethylidene]-2,5-dihydro-1,3-thiazole-2-carboxylate → CO2 + PPi + Thiamine phosphate  (cytosol)
   Genes: 91
Subsystem: thiamine diphosphate biosynthesis I (E. coli)

1. ATP:[ThiS] adenylyltransferase, EC 2.7.7.73, 2.7.7.M15
   PPi + Adenylated-ThiS-Proteins → ATP + C-terminal Gly-Gly residue  (cytosol)
   Genes: 90
2. thiazole synthase, EC 2.8.1.10
   2 H2O + H+ + (2R,5Z)-4-methyl-5-[2-(phosphonatooxy)ethylidene]-2,5-dihydro-1,3-thiazole-2-carboxylate + C-terminal Gly-Gly residue → 1-deoxy-D-xylulose5-phosphate + Iminoglycine + C-terminal Gly-NH-CH(2)-C(O)SH residue  (cytosol)
   Genes: 88
Subsystem: thiazole biosynthesis II (aerobic bacteria)

1. rxn41683_c0
   H+ + Molybdopterin + Mo-molybdopterin ⇌ H2O + bis(molybdenum cofactor)  (cytosol)
   Genes: 1642
2. rxn44539_c0, EC 2.7.7.77
   2 GTP + bis(molybdenum cofactor) ⇌ 2 PPi + bis(guanylyl molybdopterin) cofactor  (cytosol)
   Genes: 1642
Subsystem: bis(guanylyl molybdenum cofactor) biosynthesis

1. molybdenum cofactor cytidylyltransferase, EC 2.7.7.76
   CTP + Mo-molybdopterin ⇌ PPi + MCD  (cytosol)
   Genes: 2149
Subsystem: cytidylyl molybdenum cofactor biosynthesis

1. rxn46694_c0, EC 2.5.1.129
   FMNH2 + DMAP ⇌ Phosphate + 3,3,4,5-tetramethyl-7-[(2S,3S,4R)-2,3,4-trihydroxy-5-(phosphonatooxy)pentyl]-2,3-dihydro-1H,7H-naphtho[1,8-fg]pteridine-9,11(8H,10H)-dione  (cytosol)
   Genes: 160
Subsystem: prenylated FMNH2 biosynthesis

1. L-lysine:8-amino-7-oxononanoate aminotransferase, EC 2.6.1.105
   L-Lysine + 8-Amino-7-oxononanoate ⇌ 7-8-Diaminononanoate + Allysine  (cytosol)
   Genes: 1334
Subsystem: biotin biosynthesis II

1. rxn42709_c0, EC 4.1.99.19
   NADPH + S-Adenosyl-L-methionine + L-Tyrosine ⇌ NADP + L-Methionine + p-Cresol + 5'-Deoxyadenosine + Iminoglycine  (cytosol)
   Genes: 87
Subsystem: thiazole biosynthesis I (facultative anaerobic bacteria)

1. MobA, EC 2.7.7.77
   GTP + Mo-molybdopterin ⇌ PPi + MGD  (cytosol)
   Genes: 1642
Subsystem: guanylyl molybdenum cofactor biosynthesis

1. pyruvate:NAD+ 2-oxidoreductase (CoA-acetylating), EC 1.2.1.-, 1.2.1.M10, 1.2.4.1
   NAD + CoA + Pyruvate → NADH + CO2 + Acetyl-CoA  (cytosol)
   Genes: 2898 or 2899 or 2900
Subsystem: pyruvate fermentation to acetate and lactate I

1. rxn43581_c0, EC 1.17.7.3
   H2O + 1-Hydroxy-2-methyl-2-butenyl 4-diphosphate + Oxidized-flavodoxins ⇌ 2 H+ + 2-C-methyl-D-erythritol2-4-cyclodiphosphate + Reduced-flavodoxins  (cytosol)
   Genes: 2690
Subsystem: methylerythritol phosphate pathway I

1. octanoyl:GcvH transferase, EC 2.3.1.181
   Octanoyl-ACP + Gcv-H ⇌ H+ + ACP + N(6)-octanoyl-L-lysine residue  (cytosol)
   Genes: 1769
Subsystem: lipoate biosynthesis and incorporation III (Bacillus)

1. maltodextrin phosphorylase, EC 2.4.1.1
   Phosphate + Maltotetraose → Glucose-1-phosphate + Amylotriose  (cytosol)
   Genes: 1473
Subsystem: glycogen degradation I

1. RXN-8243
   H2O2 + 2-Oxo-6-aminocaproate → H2O + CO2 + 5-Aminopentanoate  (cytosol)
Subsystem: L-lysine degradation VII

1. L-Lysine:NAD+ 6-oxidoreductase (deaminating), EC 1.4.1.18
   H2O + NAD + L-Lysine ⇌ NADH + NH3 + H+ + Allysine  (cytosol)
Subsystem: Tropane, piperidine and pyridine alkaloid biosynthesis

1. N-formimidoyl-L-glutamate iminohydrolase, EC 3.5.3.13
   H2O + N-Formimino-L-glutamate ⇌ NH3 + N-formyl-L-glutamate  (cytosol)
2. beta-citryl-L-glutamate hydrolase, EC 3.5.1.68
   H2O + N-formyl-L-glutamate ⇌ L-Glutamate + Formate  (cytosol)
Subsystem: L-histidine degradation II

1. Benzaldehyde:NAD+ oxidoreductase, EC 1.2.1.28, 1.2.1.29
   H2O + NAD + Benzaldehyde ⇌ NADH + 2 H+ + Benzoate  (cytosol)
Subsystem: Toluene degradation

1. thymidine-orthophosphate deoxyribosyltransferase, EC 2.4.2.4
   Phosphate + Thymidine ⇌ Thymine + deoxyribose 1-phosphate  (cytosol)
Subsystem: pyrimidine deoxyribonucleosides degradation

1. 5-oxo-2,5-dihydrofuran-2-acetate delta3-delat2-isomerase, EC 5.3.3.4
   Muconolactone ⇌ 3-oxoadipate-enol-lactone  (cytosol)
2. 2,5-Dihydro-5-oxofuran-2-acetate lyase (decyclizing), EC 5.5.1.1
   Muconolactone ⇌ H+ + cis,cis-Muconate  (cytosol)
Subsystem: catechol degradation to beta-ketoadipate

1. gamma glutamyl putrescine oxidase
   H2O + O2 + gamma-glutamyl-putrescine ⇌ NH3 + H2O2 + gamma-glutamyl-gamma-butyraldehyde  (cytosol)
Subsystem: superpathway of L-arginine, putrescine, and 4-aminobutanoate degradation

1. 2-Dehydro-3-deoxy-D-gluconate:NADP+ 6-oxidoreductase, EC 1.1.1.126
   NADP + 2-keto-3-deoxygluconate ⇌ NADPH + H+ + (4S,5S)-4,5-Dihydroxy-2,6-dioxohexanoate  (cytosol)
Subsystem: alginate degradation

1. Propanoyl-CoA: succinate CoA-transferase, EC 2.8.3.-
   Succinate + Propionyl-CoA ⇌ Succinyl-CoA + Propionate  (cytosol)
Subsystem: pyruvate fermentation to propanoate I

1. xylono-1,4-lactonase, EC 3.1.1.68
   H2O + D-Xylono-1,4-lactone ⇌ H+ + (2R,3S,4R)-2,3,4,5-tetrahydroxypentanoate  (cytosol)
Subsystem: superpathway of pentose and pentitol degradation